One subsystem of Path2Models BMID000000140269, a genome-scale metabolic model of Pongo abelii: 49 reactions and 21 genes.
The model assigns no subsystems; reactions are grouped by the KEGG pathway of their KEGG reaction, so a group may be only a fragment of its pathway. Arrows are two-way because the pipeline did not curate directions.

1. Hexadecanoyl-[acyl-carrier protein:malonyl-CoA C-acyltransferase(decarboxylating, oxoacyl- and enoyl-reducing and thioester-hydrolysing), EC 1.3.1.10, 2.3.1.85
   H(+) + trans-Hexadec-2-enoyl-[acp] + NADPH <=> NADP(+) + palmitoyl-[acyl-carrier protein]  (intracellular)
   Genes: FASN

2. R07762, EC 2.3.1.179, 2.3.1.199, 2.3.1.41
   CO(2) + 3-Oxostearoyl-[acp] + holo-[acyl-carrier protein] <=> carboxyacetyl-[acyl-carrier protein] + palmitoyl-[acyl-carrier protein]  (intracellular)
   Genes: OXSM or ELOVL6

3. Oleoyl-[acyl-carrier protein] hydrolase, EC 2.3.1.85, 3.1.2.14
   H2O + palmitoyl-[acyl-carrier protein] <=> H(+) + palmitate + holo-[acyl-carrier protein]  (intracellular)
   Genes: OLAH or FASN

4. R08159, EC 3.1.2.14
   H2O + myristoyl-[acyl-carrier protein] <=> H(+) + myristate + holo-[acyl-carrier protein]  (intracellular)
   Genes: FASN or OLAH

5. R08163, EC 3.1.2.14
   stearate + holo-[acyl-carrier protein] <=> Octadecanoyl-[acyl-carrier protein] + H2O  (intracellular)
   Genes: OLAH

6. R07765, EC 1.3.1.93
   H(+) + NADH(2-) + (2E)-Octadecenoyl-[acp] <=> Octadecanoyl-[acyl-carrier protein] + NAD(+)  (intracellular)
   Genes: PECR or TECR

7. Acyl-[acyl-carrier-protein],hydrogen-donor:oxygen oxidoreductase, EC 1.14.19.2
   Oleoyl-[acyl-carrier protein] + 2 H2O + an oxidized electron acceptor <=> Octadecanoyl-[acyl-carrier protein] + AH2 + dioxygen  (intracellular)
   Genes: SCD or SCD5

8. Hexadecanoyl-[acyl-carrier protein]:malonyl-CoA C-acyltransferase(decarboxylating, oxoacyl- and enoyl-reducing), EC 1.3.1.9, 2.3.1.86
   H(+) + NADH(2-) + trans-Hexadec-2-enoyl-[acp] <=> NAD(+) + palmitoyl-[acyl-carrier protein]  (intracellular)
   Genes: FASN

9. Tetradecanoyl-[acyl-carrier protein]:malonyl-CoA C-acyltransferase(decarboxylating, oxoacyl- and enoyl-reducing), EC 1.3.1.9, 2.3.1.86
   H(+) + NADH(2-) + trans-Tetradec-2-enoyl-[acp] <=> myristoyl-[acyl-carrier protein] + NAD(+)  (intracellular)
   Genes: FASN

10. Tetradecanoyl-[acyl-carrier protein]:malonyl-[acyl-carrier-protein] C-acyltransferase (decarboxylating), EC 2.3.1.179, 2.3.1.180, 2.3.1.41, 2.3.1.85, 2.3.1.86
   CO(2) + 3-oxopalmitoyl-[acyl-carrier protein] + holo-[acyl-carrier protein] <=> carboxyacetyl-[acyl-carrier protein] + myristoyl-[acyl-carrier protein]  (intracellular)
   Genes: OXSM or FASN

11. dodecanoyl-[acyl-carrier-protein]:malonyl-[acyl-carrier-protein] C-acyltransferase (decarboxylating), EC 2.3.1.179, 2.3.1.180, 2.3.1.41, 2.3.1.85, 2.3.1.86
   CO(2) + 3-Oxotetradecanoyl-[acp] + holo-[acyl-carrier protein] <=> carboxyacetyl-[acyl-carrier protein] + a dodecanoyl-[acp]  (intracellular)
   Genes: OXSM or FASN

12. Dodecanoyl-[acyl-carrier-protein] hydrolase, EC 3.1.2.14, 3.1.2.21
   H2O + a dodecanoyl-[acp] <=> H(+) + laurate + holo-[acyl-carrier protein]  (intracellular)
   Genes: OLAH

13. Oleoyl-[acyl-carrier-protein] hydrolase, EC 3.1.2.14
   oleate + holo-[acyl-carrier protein] <=> Oleoyl-[acyl-carrier protein] + H2O  (intracellular)
   Genes: OLAH

14. Decanoyl-[acyl-carrier protein]:malonyl-[acyl-carrier-protein] C-acyltransferase (decarboxylating), EC 2.3.1.179, 2.3.1.180, 2.3.1.41, 2.3.1.85, 2.3.1.86
   CO(2) + 3-Oxododecanoyl-[acp] + holo-[acyl-carrier protein] <=> decanoyl-[acyl-carrier protein] + carboxyacetyl-[acyl-carrier protein]  (intracellular)
   Genes: OXSM or FASN

15. Decanoyl-[acyl-carrier protein]:malonyl-CoA C-acyltransferase(decarboxylating, oxoacyl- and enoyl-reducing and thioester-hydrolysing), EC 1.3.1.10, 2.3.1.85
   H(+) + trans-Dec-2-enoyl-[acp] + NADPH <=> decanoyl-[acyl-carrier protein] + NADP(+)  (intracellular)
   Genes: FASN

16. Decanoyl-[acyl-carrier protein]:malonyl-CoA C-acyltransferase(decarboxylating, oxoacyl- and enoyl-reducing), EC 1.3.1.9, 2.3.1.86
   H(+) + NADH(2-) + trans-Dec-2-enoyl-[acp] <=> decanoyl-[acyl-carrier protein] + NAD(+)  (intracellular)
   Genes: FASN

17. Dodecanoyl-[acyl-carrier protein]:malonyl-CoA C-acyltransferase(decarboxylating, oxoacyl- and enoyl-reducing), EC 1.3.1.9, 2.3.1.86
   H(+) + NADH(2-) + trans-Dodec-2-enoyl-[acp] <=> a dodecanoyl-[acp] + NAD(+)  (intracellular)
   Genes: FASN

18. Dodecanoyl-[acyl-carrier protein]: malonyl-CoA C-acyltransferase(decarboxylating, oxoacyl- and enoyl-reducing and thioester-hydrolysing), EC 1.3.1.10, 2.3.1.85
   H(+) + trans-Dodec-2-enoyl-[acp] + NADPH <=> NADP(+) + a dodecanoyl-[acp]  (intracellular)
   Genes: FASN

19. (3R)-3-Hydroxypalmitoyl-[acyl-carrier-protein]:NADP+ oxidoreductase, EC 1.1.1.100, 2.3.1.85, 2.3.1.86
   H(+) + 3-oxopalmitoyl-[acyl-carrier protein] + NADPH <=> (3R)-3-Hydroxypalmitoyl-[acyl-carrier protein] + NADP(+)  (intracellular)
   Genes: FASN

20. (3R)-3-Hydroxypalmitoyl-[acyl-carrier-protein] hydro-lyase, EC 2.3.1.85, 2.3.1.86, 4.2.1.59, 4.2.1.61
   H2O + trans-Hexadec-2-enoyl-[acp] <=> (3R)-3-Hydroxypalmitoyl-[acyl-carrier protein]  (intracellular)
   Genes: FASN

21. Tetradecanoyl-[acyl-carrier protein]:malonyl-CoA C-acyltransferase(decarboxylating, oxoacyl- and enoyl-reducing and thioester-hydrolysing), EC 1.3.1.10, 2.3.1.85
   H(+) + trans-Tetradec-2-enoyl-[acp] + NADPH <=> NADP(+) + myristoyl-[acyl-carrier protein]  (intracellular)
   Genes: FASN

22. (3R)-3-Hydroxytetradecanoyl-[acyl-carrier-protein]:NADP+ oxidoreductase, EC 1.1.1.100, 2.3.1.85, 2.3.1.86
   H(+) + 3-Oxotetradecanoyl-[acp] + NADPH <=> (3R)-3-Hydroxytetradecanoyl-[acyl-carrier protein] + NADP(+)  (intracellular)
   Genes: FASN

23. (3R)-3-Hydroxypalmitoyl-[acyl-carrier-protein] hydro-lyase, EC 2.3.1.85, 2.3.1.86, 4.2.1.59, 4.2.1.61
   H2O + trans-Tetradec-2-enoyl-[acp] <=> (3R)-3-Hydroxytetradecanoyl-[acyl-carrier protein]  (intracellular)
   Genes: FASN

24. (3R)-3-Hydroxydodecanoyl-[acyl-carrier-protein]:NADP+ oxidoreductase, EC 1.1.1.100, 2.3.1.85, 2.3.1.86
   H(+) + 3-Oxododecanoyl-[acp] + NADPH <=> (R)-3-Hydroxydodecanoyl-[acp] + NADP(+)  (intracellular)
   Genes: FASN

25. (3R)-3-Hydroxybutanoyl-[acyl-carrier-protein] hydro-lyase, EC 2.3.1.85, 2.3.1.86, 4.2.1.58, 4.2.1.59, 4.2.1.60, 4.2.1.61
   H2O + trans-Dodec-2-enoyl-[acp] <=> (R)-3-Hydroxydodecanoyl-[acp]  (intracellular)
   Genes: FASN

26. (3R)-3-Hydroxydecanoyl-[acyl-carrier-protein]:NADP+ oxidoreductase, EC 1.1.1.100, 2.3.1.85, 2.3.1.86
   H(+) + 3-Oxodecanoyl-[acp] + NADPH <=> (3R)-3-Hydroxydecanoyl-[acyl-carrier protein] + NADP(+)  (intracellular)
   Genes: FASN

27. (3R)-3-Hydroxybutanoyl-[acyl-carrier-protein] hydro-lyase, EC 2.3.1.85, 2.3.1.86, 4.2.1.58, 4.2.1.59, 4.2.1.60, 4.2.1.61
   H2O + trans-Dec-2-enoyl-[acp] <=> (3R)-3-Hydroxydecanoyl-[acyl-carrier protein]  (intracellular)
   Genes: FASN

28. Octanoyl-[acyl-carrier protein]:malonyl-CoA C-acyltransferase(decarboxylating, oxoacyl- and enoyl-reducing and thioester-hydrolysing), EC 1.3.1.10, 2.3.1.85
   H(+) + trans-Oct-2-enoyl-[acp] + NADPH <=> NADP(+) + octanoyl-[acyl-carrier protein]  (intracellular)
   Genes: FASN

29. (3R)-3-Hydroxyoctanoyl-[acyl-carrier-protein]:NADP+ oxidoreductase, EC 1.1.1.100, 2.3.1.85, 2.3.1.86
   H(+) + 3-Oxooctanoyl-[acp] + NADPH <=> (3R)-3-Hydroxyoctanoyl-[acyl-carrier protein] + NADP(+)  (intracellular)
   Genes: FASN

30. (3R)-3-Hydroxybutanoyl-[acyl-carrier-protein] hydro-lyase, EC 2.3.1.85, 2.3.1.86, 4.2.1.58, 4.2.1.59, 4.2.1.61
   H2O + trans-Oct-2-enoyl-[acp] <=> (3R)-3-Hydroxyoctanoyl-[acyl-carrier protein]  (intracellular)
   Genes: FASN

31. Hexanoyl-[acyl-carrier protein]:oxoacyl- and enoyl-reducing and thioester-hydrolysing), EC 1.3.1.10, 2.3.1.85
   H(+) + trans-Hex-2-enoyl-[acp] + NADPH <=> Hexanoyl-[acp] + NADP(+)  (intracellular)
   Genes: FASN

32. hexanoyl-[acyl-carrier protein]:malonyl-[acyl-carrier-protein] C-acyltransferase (decarboxylating), EC 2.3.1.179, 2.3.1.180, 2.3.1.41, 2.3.1.85, 2.3.1.86
   CO(2) + 3-Oxooctanoyl-[acp] + holo-[acyl-carrier protein] <=> carboxyacetyl-[acyl-carrier protein] + Hexanoyl-[acp]  (intracellular)
   Genes: OXSM or FASN

33. Hexanoyl-[acyl-carrier protein]:malonyl-CoA C-acyltransferase(decarboxylating, oxoacyl- and enoyl-reducing), EC 1.3.1.9, 2.3.1.86
   H(+) + NADH(2-) + trans-Hex-2-enoyl-[acp] <=> Hexanoyl-[acp] + NAD(+)  (intracellular)
   Genes: FASN

34. Octanoyl-[acyl-carrier protein]:malonyl-CoA C-acyltransferase(decarboxylating, oxoacyl- and enoyl-reducing), EC 1.3.1.9, 2.3.1.86
   H(+) + NADH(2-) + trans-Oct-2-enoyl-[acp] <=> NAD(+) + octanoyl-[acyl-carrier protein]  (intracellular)
   Genes: FASN

35. Butyryl-[acyl-carrier protein]:malonyl-CoA C-acyltransferase(decarboxylating, oxoacyl- and enoyl-reducing), EC 1.3.1.9, 2.3.1.86
   H(+) + NADH(2-) + But-2-enoyl-[acyl-carrier protein] <=> Butyryl-[acp] + NAD(+)  (intracellular)
   Genes: FASN

36. butyryl-[acyl-carrier protein]:malonyl-[acyl-carrier-protein] C-acyltransferase (decarboxylating), EC 2.3.1.179, 2.3.1.180, 2.3.1.41, 2.3.1.85, 2.3.1.86
   CO(2) + 3-Oxohexanoyl-[acp] + holo-[acyl-carrier protein] <=> carboxyacetyl-[acyl-carrier protein] + Butyryl-[acp]  (intracellular)
   Genes: OXSM or FASN

37. Butyryl-[acyl-carrier protein]:malonyl-CoA C-acyltransferase(decarboxylating, oxoacyl- and enoyl-reducing and thioester-hydrolysing), EC 1.3.1.10
   H(+) + But-2-enoyl-[acyl-carrier protein] + NADPH <=> Butyryl-[acp] + NADP(+)  (intracellular)
   Genes: FASN

38. (3R)-3-Hydroxyhexanoyl-[acyl-carrier-protein]:NADP+ oxidoreductase, EC 1.1.1.100, 2.3.1.85, 2.3.1.86
   H(+) + 3-Oxohexanoyl-[acp] + NADPH <=> (R)-3-Hydroxyhexanoyl-[acp] + NADP(+)  (intracellular)
   Genes: FASN

39. (3R)-3-Hydroxybutanoyl-[acyl-carrier-protein] hydro-lyase, EC 2.3.1.85, 2.3.1.86, 4.2.1.58, 4.2.1.59
   H2O + trans-Hex-2-enoyl-[acp] <=> (R)-3-Hydroxyhexanoyl-[acp]  (intracellular)
   Genes: FASN

40. (3R)-3-Hydroxybutanoyl-[acyl-carrier protein]:NADP+ oxidoreductase, EC 1.1.1.100, 2.3.1.85, 2.3.1.86
   H(+) + acetoacetyl-[acyl-carrier protein] + NADPH <=> NADP(+) + (3R)-3-Hydroxybutanoyl-[acyl-carrier protein]  (intracellular)
   Genes: FASN

41. (3R)-3-Hydroxybutanoyl-[acyl-carrier-protein] hydro-lyase, EC 4.2.1.58, 4.2.1.59
   H2O + But-2-enoyl-[acyl-carrier protein] <=> (3R)-3-Hydroxybutanoyl-[acyl-carrier protein]  (intracellular)
   Genes: FASN

42. R07763, EC 1.1.1.100
   H(+) + 3-Oxostearoyl-[acp] + NADPH <=> 3-Hydroxyoctadecanoyl-[acp] + NADP(+)  (intracellular)
   Genes: HSD17B12

43. R07764, EC 4.2.1.134
   H2O + (2E)-Octadecenoyl-[acp] <=> 3-Hydroxyoctadecanoyl-[acp]  (intracellular)
   Genes: HACD2 or HACD1

44. Octanoyl-[acyl-carrier protein]:malonyl-[acyl-carrier-protein] C-acyltransferase (decarboxylating), EC 2.3.1.179, 2.3.1.180, 2.3.1.41, 2.3.1.85, 2.3.1.86
   CO(2) + 3-Oxodecanoyl-[acp] + holo-[acyl-carrier protein] <=> carboxyacetyl-[acyl-carrier protein] + octanoyl-[acyl-carrier protein]  (intracellular)
   Genes: OXSM or FASN

45. Acyl-[acyl-carrier-protein]:malonyl-[acyl-carrier-protein] C-acyltransferase (decarboxylating), EC 2.3.1.179, 2.3.1.180, 2.3.1.41, 2.3.1.85, 2.3.1.86
   acetyl-[acyl-carrier protein] + carboxyacetyl-[acyl-carrier protein] <=> acetoacetyl-[acyl-carrier protein] + CO(2) + holo-[acyl-carrier protein]  (intracellular)
   Genes: FASN or OXSM

46. Malonyl-CoA:[acyl-carrier-protein] S-malonyltransferase, EC 2.3.1.0, 2.3.1.39, 2.3.1.85, 2.3.1.86
   CoA + carboxyacetyl-[acyl-carrier protein] <=> malonyl-CoA(5-) + holo-[acyl-carrier protein]  (intracellular)
   Genes: MCAT or FASN

47. acetyl-CoA:[acyl-carrier-protein] S-acetyltransferase, EC 2.3.1.179, 2.3.1.180, 2.3.1.38, 2.3.1.41, 2.3.1.85, 2.3.1.86
   CoA + acetyl-[acyl-carrier protein] <=> acetyl-CoA(4-) + holo-[acyl-carrier protein]  (intracellular)
   Genes: FASN

48. Acetyl-CoA:carbon-dioxide ligase (ADP-forming), EC 6.4.1.2
   H(+) + malonyl-CoA(5-) + ADP + phosphate <=> acetyl-CoA(4-) + ATP + bicarbonate  (intracellular)
   Genes: ACACB

49. Palmitate:CoA ligase (AMP-forming), EC 6.2.1.12, 6.2.1.3
   diphosphate(3-) + AMP + palmitoyl-CoA <=> palmitate + CoA + ATP  (intracellular)
   Genes: ACSL1 or ACSL3 or ACSL3 or ACSL5 or ACSBG2 or ACSBG1 or ACSL4 or PPT1 or PPT2

Genes: FASN, OLAH, OXSM, ELOVL6, MCAT, ACSL1, ACSL3, ACSL5, ACSBG2, ACSBG1, ACSL4, PPT1, PPT2, ACACB, HSD17B12, HACD2, HACD1, PECR, TECR, SCD, SCD5

Subsystem: Fatty acid biosynthesis